Formation and hydrolysis of cholesterol esters in Homo sapiens (part 1 of 2)
Subsystem of blankName (QuantitativeBiology/ai-hackathon-humangem), a genome-scale metabolic model of Homo sapiens. It holds 179 reactions and 4 genes.

1. MAR03537
   cholesterol-ester plasma pool → 0.0001 cholesterol-ester-10,13,16,19-docosa + 0.0001 cholesterol-ester-10,13,16-docosa + 0.0001 cholesterol-ester-10-hepta + 0.0001 cholesterol-ester-11,14,17-eico + 0.0001 cholesterol-ester-11,14-eicosa + 0.0001 cholesterol-ester-11-docose + 0.0001 cholesterol-ester-11-eico + 0.0001 cholesterol-ester-12,15,18,21-tetracosa + 0.0001 cholesterol-ester-13,16,19-doco + 0.0001 cholesterol-ester-13,16-docosa + 0.0001 cholesterol-ester-13-docose + 0.0001 cholesterol-ester-13-eicose + 0.0001 cholesterol-ester-13-octade + 0.0001 cholesterol-ester-15-tetra + 0.0041 cholesterol-ester-4,7,10,13,16,19-doco + 0.0001 cholesterol-ester-4,7,10,13,16-docosa + 0.0071 cholesterol-ester-5,8,11,14,17-eico + 0.0001 cholesterol-ester-5,8,11-eico + 0.0001 cholesterol-ester-5-tetra + 0.0001 cholesterol-ester-6,9,12,15,18,21-tetra + 0.0001 cholesterol-ester-6,9,12,15,18-tetraco + 0.0001 cholesterol-ester-6,9,12,15-octa + 0.0001 cholesterol-ester-6,9-octa + 0.0001 cholesterol-ester-7,10,13,16,19-docosa + 0.0001 cholesterol-ester-7,10,13,16-docosa + 0.0406 cholesterol-ester-7-hexa + 0.0001 cholesterol-ester-7-octade + 0.0001 cholesterol-ester-7-tetrade + 0.0001 cholesterol-ester-8,11,14,17-eico + 0.0001 cholesterol-ester-8,11-eico + 0.0001 cholesterol-ester-9,12,15,18,21-tetra + 0.0001 cholesterol-ester-9,12,15,18-tetraco + 0.0001 cholesterol-ester-9-eicose + 0.0001 cholesterol-ester-9-heptade + 0.0001 cholesterol-ester-9-octa + 0.0001 cholesterol-ester-9-tetrade + 0.0518 cholesterol-ester-arach + 0.0001 cholesterol-ester-cis-vac + 0.005 cholesterol-ester-dihomo-gamma + 0.0001 cholesterol-ester-docosa + 0.0001 cholesterol-ester-eico + 0.0001 cholesterol-ester-gamma-lin + 0.0001 cholesterol-ester-heneico + 0.0001 cholesterol-ester-hepta + 0.0001 cholesterol-ester-hexacosa + 0.0001 cholesterol-ester-hexecose + 0.0001 cholesterol-ester-laur + 0.5254 cholesterol-ester-lin + 0.0061 cholesterol-ester-linolen + 0.0081 cholesterol-ester-myrist + 0.0001 cholesterol-ester-nanode + 0.1958 cholesterol-ester-ol + 0.138 cholesterol-ester-palm + 0.0001 cholesterol-ester-palmn + 0.0001 cholesterol-ester-penta + 0.0132 cholesterol-ester-stea + 0.0001 cholesterol-ester-tetraco + 0.0001 cholesterol-ester-trico + 0.0001 cholesterol-ester-tridec  (lysosome)

2. Steryl-ester acylhydrolase (MAR03584), EC 3.1.1.13
   cholesterol-ester-10,13,16,19-docosa + H2O → 10,13,16,19-docosatetraenoic acid + cholesterol + H+  (lysosome)
   Genes: LIPA or CEL
   Rhea 10100; KEGG R02115; MetaNetX MNXR107315

3. Steryl-ester acylhydrolase (MAR03596), EC 3.1.1.13
   cholesterol-ester-10,13,16-docosa + H2O → 10,13,16-docosatriynoic acid + cholesterol + H+  (lysosome)
   Genes: LIPA or CEL
   Rhea 10100; KEGG R02115; MetaNetX MNXR107315

4. Steryl-ester acylhydrolase (MAR03549), EC 3.1.1.13
   cholesterol-ester-10-hepta + H2O → (10Z)-heptadecenoic acid + cholesterol + H+  (lysosome)
   Genes: LIPA or CEL
   Rhea 10100; KEGG R02115; MetaNetX MNXR107315

5. Steryl-ester acylhydrolase (MAR03582), EC 3.1.1.13
   cholesterol-ester-11,14,17-eico + H2O → (11Z,14Z,17Z)-eicosatrienoic acid + cholesterol + H+  (lysosome)
   Genes: LIPA or CEL
   Rhea 10100; KEGG R02115; MetaNetX MNXR107315

6. Steryl-ester acylhydrolase (MAR03594), EC 3.1.1.13
   cholesterol-ester-11,14-eicosa + H2O → (11Z,14Z)-eicosadienoic acid + cholesterol + H+  (lysosome)
   Genes: LIPA or CEL
   Rhea 10100; KEGG R02115; MetaNetX MNXR107315

7. Steryl-ester acylhydrolase (MAR03568), EC 3.1.1.13
   cholesterol-ester-11-docose + H2O → cholesterol + cis-cetoleic acid + H+  (lysosome)
   Genes: LIPA or CEL
   Rhea 10100; KEGG R02115; MetaNetX MNXR107315

8. Steryl-ester acylhydrolase (MAR03561), EC 3.1.1.13
   cholesterol-ester-11-eico + H2O → cholesterol + cis-gondoic acid + H+  (lysosome)
   Genes: LIPA or CEL
   Rhea 10100; KEGG R02115; MetaNetX MNXR107315

9. Steryl-ester acylhydrolase (MAR03585), EC 3.1.1.13
   cholesterol-ester-12,15,18,21-tetracosa + H2O → 12,15,18,21-tetracosatetraenoic acid + cholesterol + H+  (lysosome)
   Genes: LIPA or CEL
   Rhea 10100; KEGG R02115; MetaNetX MNXR107315

10. Steryl-ester acylhydrolase (MAR03583), EC 3.1.1.13
   cholesterol-ester-13,16,19-doco + H2O → 13,16,19-docosatrienoic acid + cholesterol + H+  (lysosome)
   Genes: LIPA or CEL
   Rhea 10100; KEGG R02115; MetaNetX MNXR107315

11. Steryl-ester acylhydrolase (MAR03595), EC 3.1.1.13
   cholesterol-ester-13,16-docosa + H2O → (13Z,16Z)-docosadienoic acid + cholesterol + H+  (lysosome)
   Genes: LIPA or CEL
   Rhea 10100; KEGG R02115; MetaNetX MNXR107315

12. Steryl-ester acylhydrolase (MAR03567), EC 3.1.1.13
   cholesterol-ester-13-docose + H2O → cholesterol + cis-erucic acid + H+  (lysosome)
   Genes: LIPA or CEL
   Rhea 10100; KEGG R02115; MetaNetX MNXR107315

13. Steryl-ester acylhydrolase (MAR03560), EC 3.1.1.13
   cholesterol-ester-13-eicose + H2O → (13Z)-eicosenoic acid + cholesterol + H+  (lysosome)
   Genes: LIPA or CEL
   Rhea 10100; KEGG R02115; MetaNetX MNXR107315

14. Steryl-ester acylhydrolase (MAR03553), EC 3.1.1.13
   cholesterol-ester-13-octade + H2O → (13Z)-octadecenoic acid + cholesterol + H+  (lysosome)
   Genes: LIPA or CEL
   Rhea 10100; KEGG R02115; MetaNetX MNXR107315

15. Steryl-ester acylhydrolase (MAR03571), EC 3.1.1.13
   cholesterol-ester-15-tetra + H2O → cholesterol + H+ + nervonic acid  (lysosome)
   Genes: LIPA or CEL
   Rhea 10100; KEGG R02115; MetaNetX MNXR107315

16. Steryl-ester acylhydrolase (MAR03581), EC 3.1.1.13
   cholesterol-ester-4,7,10,13,16,19-doco + H2O → cholesterol + DHA + H+  (lysosome)
   Genes: LIPA or CEL
   Rhea 10100; KEGG R02115; MetaNetX MNXR107315

17. Steryl-ester acylhydrolase (MAR03593), EC 3.1.1.13
   cholesterol-ester-4,7,10,13,16-docosa + H2O → (4Z,7Z,10Z,13Z,16Z)-DPA + cholesterol + H+  (lysosome)
   Genes: LIPA or CEL
   Rhea 10100; KEGG R02115; MetaNetX MNXR107315

18. Steryl-ester acylhydrolase (MAR03577), EC 3.1.1.13
   cholesterol-ester-5,8,11,14,17-eico + H2O → cholesterol + EPA + H+  (lysosome)
   Genes: LIPA or CEL
   Rhea 10100; KEGG R02115; MetaNetX MNXR107315

19. Steryl-ester acylhydrolase (MAR03564), EC 3.1.1.13
   cholesterol-ester-5,8,11-eico + H2O → cholesterol + H+ + mead acid  (lysosome)
   Genes: LIPA or CEL
   Rhea 10100; KEGG R02115; MetaNetX MNXR107315

20. Steryl-ester acylhydrolase (MAR03543), EC 3.1.1.13
   cholesterol-ester-5-tetra + H2O → cholesterol + H+ + physeteric acid  (lysosome)
   Genes: LIPA or CEL
   Rhea 10100; KEGG R02115; MetaNetX MNXR107315

21. Steryl-ester acylhydrolase (MAR03580), EC 3.1.1.13
   cholesterol-ester-6,9,12,15,18,21-tetra + H2O → (6Z,9Z,12Z,15Z,18Z,21Z)-THA + cholesterol + H+  (lysosome)
   Genes: LIPA or CEL
   Rhea 10100; KEGG R02115; MetaNetX MNXR107315

22. Steryl-ester acylhydrolase (MAR03592), EC 3.1.1.13
   cholesterol-ester-6,9,12,15,18-tetraco + H2O → (6Z,9Z,12Z,15Z,18Z)-TPA + cholesterol + H+  (lysosome)
   Genes: LIPA or CEL
   Rhea 10100; KEGG R02115; MetaNetX MNXR107315

23. Steryl-ester acylhydrolase (MAR03575), EC 3.1.1.13
   cholesterol-ester-6,9,12,15-octa + H2O → cholesterol + H+ + stearidonic acid  (lysosome)
   Genes: LIPA or CEL
   Rhea 10100; KEGG R02115; MetaNetX MNXR107315

24. Steryl-ester acylhydrolase (MAR03557), EC 3.1.1.13
   cholesterol-ester-6,9-octa + H2O → (6Z,9Z)-octadecadienoic acid + cholesterol + H+  (lysosome)
   Genes: LIPA or CEL
   Rhea 10100; KEGG R02115; MetaNetX MNXR107315

25. Steryl-ester acylhydrolase (MAR03578), EC 3.1.1.13
   cholesterol-ester-7,10,13,16,19-docosa + H2O → cholesterol + DPA + H+  (lysosome)
   Genes: LIPA or CEL
   Rhea 10100; KEGG R02115; MetaNetX MNXR107315

26. Steryl-ester acylhydrolase (MAR03590), EC 3.1.1.13
   cholesterol-ester-7,10,13,16-docosa + H2O → adrenic acid + cholesterol + H+  (lysosome)
   Genes: LIPA or CEL
   Rhea 10100; KEGG R02115; MetaNetX MNXR107315

27. Steryl-ester acylhydrolase (MAR03546), EC 3.1.1.13
   cholesterol-ester-7-hexa + H2O → 7-palmitoleic acid + cholesterol + H+  (lysosome)
   Genes: LIPA or CEL
   Rhea 10100; KEGG R02115; MetaNetX MNXR107315

28. Steryl-ester acylhydrolase (MAR03556), EC 3.1.1.13
   cholesterol-ester-7-octade + H2O → (7Z)-octadecenoic acid + cholesterol + H+  (lysosome)
   Genes: LIPA or CEL
   Rhea 10100; KEGG R02115; MetaNetX MNXR107315

29. Steryl-ester acylhydrolase (MAR03542), EC 3.1.1.13
   cholesterol-ester-7-tetrade + H2O → (7Z)-tetradecenoic acid + cholesterol + H+  (lysosome)
   Genes: LIPA or CEL
   Rhea 10100; KEGG R02115; MetaNetX MNXR107315

30. Steryl-ester acylhydrolase (MAR03576), EC 3.1.1.13
   cholesterol-ester-8,11,14,17-eico + H2O → cholesterol + H+ + omega-3-arachidonic acid  (lysosome)
   Genes: LIPA or CEL
   Rhea 10100; KEGG R02115; MetaNetX MNXR107315

31. Steryl-ester acylhydrolase (MAR03563), EC 3.1.1.13
   cholesterol-ester-8,11-eico + H2O → 8,11-eicosadienoic acid + cholesterol + H+  (lysosome)
   Genes: LIPA or CEL
   Rhea 10100; KEGG R02115; MetaNetX MNXR107315

32. Steryl-ester acylhydrolase (MAR03579), EC 3.1.1.13
   cholesterol-ester-9,12,15,18,21-tetra + H2O → (9Z,12Z,15Z,18Z,21Z)-TPA + cholesterol + H+  (lysosome)
   Genes: LIPA or CEL
   Rhea 10100; KEGG R02115; MetaNetX MNXR107315

33. Steryl-ester acylhydrolase (MAR03591), EC 3.1.1.13
   cholesterol-ester-9,12,15,18-tetraco + H2O → (9Z,12Z,15Z,18Z)-TTA + cholesterol + H+  (lysosome)
   Genes: LIPA or CEL
   Rhea 10100; KEGG R02115; MetaNetX MNXR107315

34. Steryl-ester acylhydrolase (MAR03562), EC 3.1.1.13
   cholesterol-ester-9-eicose + H2O → 9-eicosenoic acid + cholesterol + H+  (lysosome)
   Genes: LIPA or CEL
   Rhea 10100; KEGG R02115; MetaNetX MNXR107315

35. Steryl-ester acylhydrolase (MAR03550), EC 3.1.1.13
   cholesterol-ester-9-heptade + H2O → 9-heptadecylenic acid + cholesterol + H+  (lysosome)
   Genes: LIPA or CEL
   Rhea 10100; KEGG R02115; MetaNetX MNXR107315

36. Steryl-ester acylhydrolase (MAR03555), EC 3.1.1.13
   cholesterol-ester-9-octa + H2O → cholesterol + elaidate + H+  (lysosome)
   Genes: LIPA or CEL
   Rhea 10100; KEGG R02115; MetaNetX MNXR107315

37. Steryl-ester acylhydrolase (MAR03541), EC 3.1.1.13
   cholesterol-ester-9-tetrade + H2O → (9E)-tetradecenoic acid + cholesterol + H+  (lysosome)
   Genes: LIPA or CEL
   Rhea 10100; KEGG R02115; MetaNetX MNXR107315

38. Steryl-ester acylhydrolase (MAR03589), EC 3.1.1.13
   cholesterol-ester-arach + H2O → arachidonate + cholesterol + H+  (lysosome)
   Genes: LIPA or CEL
   Evidence: PMID 11230747, 8112342
   Rhea 10100; KEGG R02115; MetaNetX MNXR105451, MNXR107315

39. Steryl-ester acylhydrolase (MAR03554), EC 3.1.1.13
   cholesterol-ester-cis-vac + H2O → cholesterol + cis-vaccenic acid + H+  (lysosome)
   Genes: LIPA or CEL
   Rhea 10100; KEGG R02115; MetaNetX MNXR107315

40. Steryl-ester acylhydrolase (MAR03588), EC 3.1.1.13
   cholesterol-ester-dihomo-gamma + H2O → cholesterol + dihomo-gamma-linolenate + H+  (lysosome)
   Genes: LIPA or CEL
   Rhea 10100; KEGG R02115; MetaNetX MNXR107315

41. Steryl-ester acylhydrolase (MAR03566), EC 3.1.1.13
   cholesterol-ester-docosa + H2O → behenic acid + cholesterol + H+  (lysosome)
   Genes: LIPA or CEL
   Rhea 10100; KEGG R02115; MetaNetX MNXR107315

42. Steryl-ester acylhydrolase (MAR03559), EC 3.1.1.13
   cholesterol-ester-eico + H2O → cholesterol + eicosanoate + H+  (lysosome)
   Genes: LIPA or CEL
   Rhea 10100; KEGG R02115; MetaNetX MNXR107315

43. Steryl-ester acylhydrolase (MAR03587), EC 3.1.1.13
   cholesterol-ester-gamma-lin + H2O → cholesterol + gamma-linolenate + H+  (lysosome)
   Genes: LIPA or CEL
   Rhea 10100; KEGG R02115; MetaNetX MNXR107315

44. Steryl-ester acylhydrolase (MAR03565), EC 3.1.1.13
   cholesterol-ester-heneico + H2O → cholesterol + H+ + heneicosanoic acid  (lysosome)
   Genes: LIPA or CEL
   Rhea 10100; KEGG R02115; MetaNetX MNXR107315

45. Steryl-ester acylhydrolase (MAR03548), EC 3.1.1.13
   cholesterol-ester-hepta + H2O → cholesterol + H+ + margaric acid  (lysosome)
   Genes: LIPA or CEL
   Rhea 10100; KEGG R02115; MetaNetX MNXR107315

46. Steryl-ester acylhydrolase (MAR03572), EC 3.1.1.13
   cholesterol-ester-hexacosa + H2O → cerotic acid + cholesterol + H+  (lysosome)
   Genes: LIPA or CEL
   Rhea 10100; KEGG R02115; MetaNetX MNXR107315

47. Steryl-ester acylhydrolase (MAR03573), EC 3.1.1.13
   cholesterol-ester-hexecose + H2O → cholesterol + H+ + ximenic acid  (lysosome)
   Genes: LIPA or CEL
   Rhea 10100; KEGG R02115; MetaNetX MNXR107315

48. Steryl-ester acylhydrolase (MAR03538), EC 3.1.1.13
   cholesterol-ester-laur + H2O → cholesterol + H+ + lauric acid  (lysosome)
   Genes: LIPA or CEL
   Rhea 10100; KEGG R02115; MetaNetX MNXR107315

49. Steryl-ester acylhydrolase (MAR03586), EC 3.1.1.13
   cholesterol-ester-lin + H2O → cholesterol + H+ + linoleate  (lysosome)
   Genes: LIPA or CEL
   Evidence: PMID 11230747, 8112342
   Rhea 10100; KEGG R02115; MetaNetX MNXR105448, MNXR107315

50. Steryl-ester acylhydrolase (MAR03574), EC 3.1.1.13
   cholesterol-ester-linolen + H2O → cholesterol + H+ + linolenate  (lysosome)
   Genes: LIPA or CEL
   Rhea 10100; KEGG R02115; MetaNetX MNXR107315

51. Steryl-ester acylhydrolase (MAR03540), EC 3.1.1.13
   cholesterol-ester-myrist + H2O → cholesterol + H+ + myristic acid  (lysosome)
   Genes: LIPA or CEL
   Rhea 10100; KEGG R02115; MetaNetX MNXR107315

52. MAR03622
   cholesterol-ester plasma pool ⇌ 0.0001 cholesterol-ester-10,13,16,19-docosa + 0.0001 cholesterol-ester-10,13,16-docosa + 0.0001 cholesterol-ester-10-hepta + 0.0001 cholesterol-ester-11,14,17-eico + 0.0001 cholesterol-ester-11,14-eicosa + 0.0001 cholesterol-ester-11-docose + 0.0001 cholesterol-ester-11-eico + 0.0001 cholesterol-ester-12,15,18,21-tetracosa + 0.0001 cholesterol-ester-13,16,19-doco + 0.0001 cholesterol-ester-13,16-docosa + 0.0001 cholesterol-ester-13-docose + 0.0001 cholesterol-ester-13-eicose + 0.0001 cholesterol-ester-13-octade + 0.0001 cholesterol-ester-15-tetra + 0.0041 cholesterol-ester-4,7,10,13,16,19-doco + 0.0001 cholesterol-ester-4,7,10,13,16-docosa + 0.0071 cholesterol-ester-5,8,11,14,17-eico + 0.0001 cholesterol-ester-5,8,11-eico + 0.0001 cholesterol-ester-5-tetra + 0.0001 cholesterol-ester-6,9,12,15,18,21-tetra + 0.0001 cholesterol-ester-6,9,12,15,18-tetraco + 0.0001 cholesterol-ester-6,9,12,15-octa + 0.0001 cholesterol-ester-6,9-octa + 0.0001 cholesterol-ester-7,10,13,16,19-docosa + 0.0001 cholesterol-ester-7,10,13,16-docosa + 0.0406 cholesterol-ester-7-hexa + 0.0001 cholesterol-ester-7-octade + 0.0001 cholesterol-ester-7-tetrade + 0.0001 cholesterol-ester-8,11,14,17-eico + 0.0001 cholesterol-ester-8,11-eico + 0.0001 cholesterol-ester-9,12,15,18,21-tetra + 0.0001 cholesterol-ester-9,12,15,18-tetraco + 0.0001 cholesterol-ester-9-eicose + 0.0001 cholesterol-ester-9-heptade + 0.0001 cholesterol-ester-9-octa + 0.0001 cholesterol-ester-9-tetrade + 0.0518 cholesterol-ester-arach + 0.0001 cholesterol-ester-cis-vac + 0.005 cholesterol-ester-dihomo-gamma + 0.0001 cholesterol-ester-docosa + 0.0001 cholesterol-ester-eico + 0.0001 cholesterol-ester-gamma-lin + 0.0001 cholesterol-ester-heneico + 0.0001 cholesterol-ester-hepta + 0.0001 cholesterol-ester-hexacosa + 0.0001 cholesterol-ester-hexecose + 0.0001 cholesterol-ester-laur + 0.5254 cholesterol-ester-lin + 0.0061 cholesterol-ester-linolen + 0.0081 cholesterol-ester-myrist + 0.0001 cholesterol-ester-nanode + 0.1958 cholesterol-ester-ol + 0.138 cholesterol-ester-palm + 0.0001 cholesterol-ester-palmn + 0.0001 cholesterol-ester-penta + 0.0132 cholesterol-ester-stea + 0.0001 cholesterol-ester-tetraco + 0.0001 cholesterol-ester-trico + 0.0001 cholesterol-ester-tridec  (endoplasmic reticulum)

53. Steryl-ester acylhydrolase (MAR03730), EC 3.1.1.13
   cholesterol-ester-10,13,16,19-docosa + H2O → 10,13,16,19-docosatetraenoic acid + cholesterol + H+  (endoplasmic reticulum)
   Genes: LIPA or CEL
   Rhea 10100; KEGG R02115; MetaNetX MNXR107315

54. Acyl-CoA:cholesterol O-acyltransferase (MAR03625), EC 2.3.1.26
   cholesterol + lauroyl-CoA → cholesterol-ester-laur + CoA  (endoplasmic reticulum)
   Genes: SOAT1 or SOAT2
   Rhea 17729; KEGG R01461; MetaNetX MNXR107008

55. Steryl-ester acylhydrolase (MAR03684), EC 3.1.1.13
   cholesterol-ester-laur + H2O → cholesterol + H+ + lauric acid  (endoplasmic reticulum)
   Genes: LIPA or CEL
   Rhea 10100; KEGG R02115; MetaNetX MNXR107315

56. Acyl-CoA:cholesterol O-acyltransferase (MAR03626), EC 2.3.1.26
   cholesterol + tridecanoyl-CoA → cholesterol-ester-tridec + CoA  (endoplasmic reticulum)
   Genes: SOAT1 or SOAT2
   Rhea 17729; KEGG R01461; MetaNetX MNXR107008

57. Steryl-ester acylhydrolase (MAR03685), EC 3.1.1.13
   cholesterol-ester-tridec + H2O → cholesterol + H+ + tridecylic acid  (endoplasmic reticulum)
   Genes: LIPA or CEL
   Rhea 10100; KEGG R02115; MetaNetX MNXR107315

58. Acyl-CoA:cholesterol O-acyltransferase (MAR03627), EC 2.3.1.26
   cholesterol + myristoyl-CoA → cholesterol-ester-myrist + CoA  (endoplasmic reticulum)
   Genes: SOAT1 or SOAT2
   Rhea 17729; KEGG R01461; MetaNetX MNXR107008

59. Steryl-ester acylhydrolase (MAR03686), EC 3.1.1.13
   cholesterol-ester-myrist + H2O → cholesterol + H+ + myristic acid  (endoplasmic reticulum)
   Genes: LIPA or CEL
   Rhea 10100; KEGG R02115; MetaNetX MNXR107315

60. Acyl-CoA:cholesterol O-acyltransferase (MAR03628), EC 2.3.1.26
   (9E)-tetradecenoyl-CoA + cholesterol → cholesterol-ester-9-tetrade + CoA  (endoplasmic reticulum)
   Genes: SOAT1 or SOAT2
   Rhea 17729; KEGG R01461; MetaNetX MNXR107008

61. Steryl-ester acylhydrolase (MAR03687), EC 3.1.1.13
   cholesterol-ester-9-tetrade + H2O → (9E)-tetradecenoic acid + cholesterol + H+  (endoplasmic reticulum)
   Genes: LIPA or CEL
   Rhea 10100; KEGG R02115; MetaNetX MNXR107315

62. Acyl-CoA:cholesterol O-acyltransferase (MAR03629), EC 2.3.1.26
   (7Z)-tetradecenoyl-CoA + cholesterol → cholesterol-ester-7-tetrade + CoA  (endoplasmic reticulum)
   Genes: SOAT1 or SOAT2
   Rhea 17729; KEGG R01461; MetaNetX MNXR107008

63. Steryl-ester acylhydrolase (MAR03688), EC 3.1.1.13
   cholesterol-ester-7-tetrade + H2O → (7Z)-tetradecenoic acid + cholesterol + H+  (endoplasmic reticulum)
   Genes: LIPA or CEL
   Rhea 10100; KEGG R02115; MetaNetX MNXR107315

64. Acyl-CoA:cholesterol O-acyltransferase (MAR03630), EC 2.3.1.26
   5-tetradecenoyl-CoA + cholesterol → cholesterol-ester-5-tetra + CoA  (endoplasmic reticulum)
   Genes: SOAT1 or SOAT2
   Rhea 17729; KEGG R01461; MetaNetX MNXR107008

65. Steryl-ester acylhydrolase (MAR03689), EC 3.1.1.13
   cholesterol-ester-5-tetra + H2O → cholesterol + H+ + physeteric acid  (endoplasmic reticulum)
   Genes: LIPA or CEL
   Rhea 10100; KEGG R02115; MetaNetX MNXR107315

66. Acyl-CoA:cholesterol O-acyltransferase (MAR03631), EC 2.3.1.26
   cholesterol + pentadecanoyl-CoA → cholesterol-ester-penta + CoA  (endoplasmic reticulum)
   Genes: SOAT1 or SOAT2
   Rhea 17729; KEGG R01461; MetaNetX MNXR107008

67. Steryl-ester acylhydrolase (MAR03690), EC 3.1.1.13
   cholesterol-ester-penta + H2O → cholesterol + H+ + pentadecylic acid  (endoplasmic reticulum)
   Genes: LIPA or CEL
   Rhea 10100; KEGG R02115; MetaNetX MNXR107315

68. Acyl-CoA:cholesterol O-acyltransferase (MAR03632), EC 2.3.1.26
   cholesterol + palmitoyl-CoA → cholesterol-ester-palm + CoA  (endoplasmic reticulum)
   Genes: SOAT1 or SOAT2
   Evidence: PMID 2760547, 7822296, 9242919
   Rhea 17729; KEGG R01461; MetaNetX MNXR105438, MNXR107008

69. Steryl-ester acylhydrolase (MAR03691), EC 3.1.1.13
   cholesterol-ester-palm + H2O → cholesterol + H+ + palmitate  (endoplasmic reticulum)
   Genes: LIPA or CEL
   Evidence: PMID 11230747, 8112342
   Rhea 10100; KEGG R02115; MetaNetX MNXR105445, MNXR107315

70. Acyl-CoA:cholesterol O-acyltransferase (MAR03633), EC 2.3.1.26
   7-hexadecenoyl-CoA + cholesterol → cholesterol-ester-7-hexa + CoA  (endoplasmic reticulum)
   Genes: SOAT1 or SOAT2
   Rhea 17729; KEGG R01461; MetaNetX MNXR107008

71. Steryl-ester acylhydrolase (MAR03692), EC 3.1.1.13
   cholesterol-ester-7-hexa + H2O → 7-palmitoleic acid + cholesterol + H+  (endoplasmic reticulum)
   Genes: LIPA or CEL
   Rhea 10100; KEGG R02115; MetaNetX MNXR107315

72. Acyl-CoA:cholesterol O-acyltransferase (MAR03634), EC 2.3.1.26
   cholesterol + palmitoleoyl-CoA → cholesterol-ester-palmn + CoA  (endoplasmic reticulum)
   Genes: SOAT1 or SOAT2
   Evidence: PMID 2760547, 7822296, 9242919
   Rhea 17729; KEGG R01461; MetaNetX MNXR105439, MNXR107008

73. Steryl-ester acylhydrolase (MAR03693), EC 3.1.1.13
   cholesterol-ester-palmn + H2O → cholesterol + H+ + palmitolate  (endoplasmic reticulum)
   Genes: LIPA or CEL
   Evidence: PMID 11230747, 8112342
   Rhea 10100; KEGG R02115; MetaNetX MNXR105446, MNXR107315

74. Acyl-CoA:cholesterol O-acyltransferase (MAR03635), EC 2.3.1.26
   cholesterol + heptadecanoyl-CoA → cholesterol-ester-hepta + CoA  (endoplasmic reticulum)
   Genes: SOAT1 or SOAT2
   Rhea 17729; KEGG R01461; MetaNetX MNXR107008

75. Steryl-ester acylhydrolase (MAR03694), EC 3.1.1.13
   cholesterol-ester-hepta + H2O → cholesterol + H+ + margaric acid  (endoplasmic reticulum)
   Genes: LIPA or CEL
   Rhea 10100; KEGG R02115; MetaNetX MNXR107315

76. Acyl-CoA:cholesterol O-acyltransferase (MAR03636), EC 2.3.1.26
   (10Z)-heptadecenoyl-CoA + cholesterol → cholesterol-ester-10-hepta + CoA  (endoplasmic reticulum)
   Genes: SOAT1 or SOAT2
   Rhea 17729; KEGG R01461; MetaNetX MNXR107008

77. Steryl-ester acylhydrolase (MAR03695), EC 3.1.1.13
   cholesterol-ester-10-hepta + H2O → (10Z)-heptadecenoic acid + cholesterol + H+  (endoplasmic reticulum)
   Genes: LIPA or CEL
   Rhea 10100; KEGG R02115; MetaNetX MNXR107315

78. Acyl-CoA:cholesterol O-acyltransferase (MAR03637), EC 2.3.1.26
   9-heptadecenoyl-CoA + cholesterol → cholesterol-ester-9-heptade + CoA  (endoplasmic reticulum)
   Genes: SOAT1 or SOAT2
   Rhea 17729; KEGG R01461; MetaNetX MNXR107008

79. Steryl-ester acylhydrolase (MAR03696), EC 3.1.1.13
   cholesterol-ester-9-heptade + H2O → 9-heptadecylenic acid + cholesterol + H+  (endoplasmic reticulum)
   Genes: LIPA or CEL
   Rhea 10100; KEGG R02115; MetaNetX MNXR107315

80. Acyl-CoA:cholesterol O-acyltransferase (MAR03638), EC 2.3.1.26
   cholesterol + stearoyl-CoA → cholesterol-ester-stea + CoA  (endoplasmic reticulum)
   Genes: SOAT1 or SOAT2
   Evidence: PMID 2760547, 7822296, 9242919
   Rhea 17729; KEGG R01461; MetaNetX MNXR107008

81. Steryl-ester acylhydrolase (MAR03697), EC 3.1.1.13
   cholesterol-ester-stea + H2O → cholesterol + H+ + stearate  (endoplasmic reticulum)
   Genes: LIPA or CEL
   Evidence: PMID 11230747, 8112342
   Rhea 10100; KEGG R02115; MetaNetX MNXR107315

82. Acyl-CoA:cholesterol O-acyltransferase (MAR03639), EC 2.3.1.26
   (13Z)-octadecenoyl-CoA + cholesterol → cholesterol-ester-13-octade + CoA  (endoplasmic reticulum)
   Genes: SOAT1 or SOAT2
   Rhea 17729; KEGG R01461; MetaNetX MNXR107008

83. Steryl-ester acylhydrolase (MAR03698), EC 3.1.1.13
   cholesterol-ester-13-octade + H2O → (13Z)-octadecenoic acid + cholesterol + H+  (endoplasmic reticulum)
   Genes: LIPA or CEL
   Rhea 10100; KEGG R02115; MetaNetX MNXR107315

84. Acyl-CoA:cholesterol O-acyltransferase (MAR03640), EC 2.3.1.26
   cholesterol + cis-vaccenoyl-CoA → cholesterol-ester-cis-vac + CoA  (endoplasmic reticulum)
   Genes: SOAT1 or SOAT2
   Rhea 17729; KEGG R01461; MetaNetX MNXR107008